Thiamine metabolism in Eucalyptus grandis
Subsystem of Eucalyptus_grandis_SEED_model (dengxiao01/model_contorl), a genome-scale metabolic model of Eucalyptus grandis. It holds 11 reactions and 7 genes.
The model file names no subsystems; reactions are grouped by the subsystem or pathway that their identifiers have in BiGG, VMH, KEGG or MetaCyc, so a group may be only a fragment of its pathway.

reaction | equation | compartment | EC | gene rule | PMID
rxn00440_c0: ATP thiamine diphosphotransferase | ATP + Thiamin -> AMP + TPP + H+ | cytosol_0 | 2.7.6.2 | Eucgr.H01156.1 | -
rxn00437_c0: ATP thiamine diphosphate phosphotransferase | ATP + TPP <-> ADP + Thiamin triphosphate | cytosol_0 | 2.7.4.15, 2.7.6.2 | unknown gene | -
rxn00439_c0: Thiamin-triphosphate phosphohydrolase | H2O + Thiamin triphosphate -> Phosphate + TPP + H+ | cytosol_0 | 3.6.1.28 | unknown gene | -
rxn01539_c0: thiamin monophosphate phosphohydrolase | Phosphate + Thiamin <-> H2O + Thiamine phosphate | cytosol_0 | 3.1.3.-, 3.1.3.100, 3.1.3.2 | unknown gene | -
rxn01539_d0: thiamin monophosphate phosphohydrolase d0 | Phosphate + Thiamin <-> H2O + Thiamine phosphate | stroma_0 | 3.1.3.-, 3.1.3.100, 3.1.3.2 | unknown gene | -
rxn02484_d0: ATP:4-amino-5-hydroxymethyl-2-methylpyrimidine 5-phosphotransferase | ATP + Toxopyrimidine -> ADP + H+ + 4-Amino-5-phosphomethyl-2-methylpyrimidine | stroma_0 | 2.7.1.49 | Eucgr.G00559.1 | -
rxn03108_d0: ATP:4-amino-2-methyl-5-phosphomethylpyrimidine phosphotransferase | ATP + H+ + 4-Amino-5-phosphomethyl-2-methylpyrimidine <-> ADP + 4-Amino-2-methyl-5-diphosphomethylpyrimidine | stroma_0 | 2.7.4.7 | Eucgr.G00559.1 or Eucgr.G00559.1 | -
rxn02305_d0: 2 methyl 4 amino 5 hydroxymethylpyrimidine diphosphate 4 methyl 5 2 phosphoethyl thiazole 2 methyl 4 aminopyridine 5 methenyltransferase d0 | 4-Methyl-5--2-phosphoethyl-thiazole + 4-Amino-2-methyl-5-diphosphomethylpyrimidine -> PPi + Thiamine phosphate | stroma_0 | 2.5.1.3 | Eucgr.G00559.1 | -
rxn20643_d0: thiC gene name d0 | S-Adenosyl-L-methionine + AIR <-> Formate + L-Methionine + 2 H+ + CO + 4-Amino-5-phosphomethyl-2-methylpyrimidine + 5'-Deoxyadenosine | stroma_0 | 4.1.99.17 | Eucgr.B02273.1 | -
rxn03075_c0: ATP:4-methyl-5-(2-hydroxyethyl)-thiazole 2-phosphotransferase | ATP + 4-Methyl-5--2-hydroxyethyl-thiazole -> ADP + H+ + 4-Methyl-5--2-phosphoethyl-thiazole | cytosol_0 | 2.7.1.50 | Eucgr.H02870.1 | -
rxn03909_d0: 1-Deoxy-D-xylulose-5-phosphate pyruvate-lyase (carboxylating) | Pyruvate + H+ + Glyceraldehyde3-phosphate -> CO2 + 1-deoxy-D-xylulose5-phosphate | stroma_0 | 2.2.1.7 | Eucgr.I00566.1 or Eucgr.C01793.1 or Eucgr.H03664.1 | -

Genes: Eucgr.H01156.1, Eucgr.G00559.1, Eucgr.H02870.1, Eucgr.I00566.1, Eucgr.C01793.1, Eucgr.H03664.1, Eucgr.B02273.1